1490.0 (lanl/friendlyNets): Thiamine metabolism
Organism: Paraclostridium bifermentans
9 reactions and 8 genes.
The model file names no subsystems; reactions are grouped by the subsystem or pathway that their identifiers have in BiGG, VMH, KEGG or MetaCyc, so a group may be only a fragment of its pathway.

- Thiamin + ATP -> TPP + AMP + H+ in the cytosol. ATP:thiamine diphosphotransferase (EC 2.7.6.2), encoded by WP_021430096.1.
- H2O + Thiamin -> 4-Methyl-5--2-hydroxyethyl-thiazole + H+ + Toxopyrimidine in the cytosol. Thiamin hydrolase (EC 3.5.99.2), encoded by WP_150886123.1.
- Toxopyrimidine + ATP -> 4-Amino-5-phosphomethyl-2-methylpyrimidine + ADP + H+ in the cytosol. ATP:4-amino-5-hydroxymethyl-2-methylpyrimidine 5-phosphotransferase (EC 2.7.1.49), encoded by WP_150842302.1.
- ATP + H+ + 4-Amino-5-phosphomethyl-2-methylpyrimidine -> ADP + 4-Amino-2-methyl-5-diphosphomethylpyrimidine in the cytosol. ATP:4-amino-2-methyl-5-phosphomethylpyrimidine phosphotransferase (EC 2.7.4.7), encoded by WP_150842302.1.
- 4-Methyl-5--2-phosphoethyl-thiazole + 4-Amino-2-methyl-5-diphosphomethylpyrimidine -> Thiamine phosphate + PPi in the cytosol. 2-methyl-4-amino-5-hydroxymethylpyrimidine-diphosphate:4-methyl-5-(2-phosphoethyl)-thiazole 2-methyl-4-aminopyridine-5-methenyltransferase (EC 2.5.1.3), encoded by WP_150886121.1 or WP_021428554.1.
- 2-(2-Carboxy-4-methylthiazol-5-yl)ethyl phosphate + 2 H+ + 4-Amino-2-methyl-5-diphosphomethylpyrimidine -> CO2 + PPi + Thiamine phosphate in the cytosol. thiamine-phosphate diphosphorylase (EC 2.5.1.3), encoded by WP_150886121.1 or WP_021428554.1.
- S-Adenosyl-L-methionine + AIR <-> CO + Formate + L-Methionine + H+ + 4-Amino-5-phosphomethyl-2-methylpyrimidine + 5'-Deoxyadenosine in the cytosol. thiC (gene name) (EC 4.1.99.17), encoded by WP_150887486.1.
- ATP + 4-Methyl-5--2-hydroxyethyl-thiazole -> ADP + H+ + 4-Methyl-5--2-phosphoethyl-thiazole in the cytosol. ATP:4-methyl-5-(2-hydroxyethyl)-thiazole 2-phosphotransferase (EC 2.7.1.50), encoded by WP_150886124.1.
- Pyruvate + H+ + Glyceraldehyde3-phosphate -> CO2 + 1-deoxy-D-xylulose5-phosphate in the cytosol. 1-Deoxy-D-xylulose-5-phosphate pyruvate-lyase (carboxylating) (EC 2.2.1.7), encoded by WP_150887005.1.